# Phosphatidylethanolamine Biosynthesis PE(22:2(13Z,16Z)/16:1(9Z)) (SMP0167062, PW168731)

Organism: Rattus norvegicus
Category: Metabolite Pathway / Metabolic
Propagated by homology from SMP0015697

## Description
Phosphatidylethanolamines (PE) are a class of phospholipids that incorporate a phosphoric acid headgroup into a diacylglycerol backbone. They are the second most abundant phospholipid in eukaryotic cell membranes, and contrary to phosphatidylcholine, it is concentrated with phosphatidylserine in the cell membrane's inner leaflet. In Homo sapiens, there exist two phosphatidylethanolamine biosynthesis pathways. In the visualization, all enzymes that are dark green in colour are membrane-localized. The first pathway synthesizes phosphatidylethanolamine from ethanolamine via the Kennedy pathway. First, the cytosol-localized enzyme choline/ethanolamine kinase catalyzes the conversion of choline into phosphocholine. Second, choline-phosphate cytidylyltransferase, localized to the endoplasmic reticulum membrane, catalyzes the conversion of phosphocholine to CDP-choline. Last, choline/ethanolaminephosphotransferase catalyzes phosphatidylcholine biosynthesis from CDP-choline. It requires either magnesium or manganese ions as cofactors. Phosphatidylethanolamine is also synthesized from phosphatidylserine at the mitochondrial inner membrane by phosphatidylserine decarboxylase. Phosphatidylserine, itself, is synthesized using a base-exchange reaction with phosphatidylcholine. This reaction is catalyzed by phosphatidylserine synthase which is located in the endoplasmic reticulum membrane.

## Proteins
Choline/ethanolamine kinase; Choline-phosphate cytidylyltransferase B; PhosphatidylSerine SYnthase; Choline/EthanolaminePhosphoTransferase

## Genes in the diagram
Etnk2, Pcyt1b, Ptdss1, Pisd, Selenoi

## Metabolites
Adenosine diphosphate; Adenosine triphosphate; Carbon dioxide; CDP-ethanolamine; Choline; Cytidine monophosphate; Cytidine triphosphate; DG(22:2(13Z,16Z)/16:1(9Z)/0:0); Ethanolamine; Hydrogen Ion; L-Serine; O-Phosphoethanolamine; PC(22:2(13Z,16Z)/16:1(9Z)); PE(22:2(13Z,16Z)/16:1(9Z)); Phosphatidylcholine; PS(22:2(13Z,16Z)/16:1(9Z)); Pyrophosphate

## Reactions among these elements
1. Ethanolamine + Adenosine triphosphate => O-Phosphoethanolamine + Adenosine diphosphate + Hydrogen Ion; enzyme: Choline/ethanolamine kinase (Chka)
2. CDP-ethanolamine + DG(22:2(13Z,16Z)/16:1(9Z)/0:0) => Cytidine monophosphate + PE(22:2(13Z,16Z)/16:1(9Z)); enzyme: Choline/ethanolaminephosphotransferase
3. PC(22:2(13Z,16Z)/16:1(9Z)) + L-Serine => Choline + PS(22:2(13Z,16Z)/16:1(9Z)); enzyme: Phosphatidylserine synthase
4. PS(22:2(13Z,16Z)/16:1(9Z)) => PE(22:2(13Z,16Z)/16:1(9Z)) + Carbon dioxide; enzyme: Phosphatidylserine decarboxylase

## References
PMID 15057822, PMID 15632090, PMID 22673903